Exchange and demand reactions in Clostridioides difficile 630
Subsystem of Clostridium difficile 630 (csbl/Jenior_CdifficileGENRE_2021), a genome-scale metabolic model of Clostridioides difficile 630. It holds 66 reactions.

Boundary reactions, extracellular, both ways: GLUM; H2O; Na+; L-Arginine; Fe2+; Phosphate; Sucrose; H+; N-Acetyl-D-glucosamine; L-Alanine; Riboflavin; Mg; K+; Thiamin; L-Tryptophan; Co2+; Cl-; BIOT; O2; Ca2+; ocdca; L-Valine; L-Lysine; Folate; L-Isoleucine; Mn2+; meso-2,6-Diaminopimelate; PAN; Pyridoxol; Neu5Ac; L-Leucine; D-Proline; L-Serine; L-Aspartate; Isobutyrate; 2-Methylbutyrate; 5-Aminopentanoate; Acetate; Propionate; NH3; Nicotinamide; ABEE; Gly-Cys; Gly-Phe; L-ala-gly; L-ala-L-his; gly-L-met; gly-L-asn; gly-L-gln; D-Aspartate; 2-keto-3-deoxygluconate; D-fructose-6-phosphate; Glucose-1-phosphate; 4-Hydroxybenzoate; 2-Hydroxybutyrate; Formate; Glycolate; Guanosine; Cytidine; Deoxyguanosine; Adenosine; Deoxycytidine; Deoxyuridine; D-Glutamate; Guanine.
Boundary reactions, cytosol, both ways: Biomass.